Phenylalanine metabolism in Mycoplasmoides pneumoniae M29
Subsystem of 1441379.3 (emmamglass/Bacterial_Pathogens_GENRE_Database), a genome-scale metabolic model of Mycoplasmoides pneumoniae M29. It holds 7 reactions and 5 genes.
The model file names no subsystems; reactions are grouped by the subsystem or pathway that their identifiers have in BiGG, VMH, KEGG or MetaCyc, so a group may be only a fragment of its pathway.
Identifiers like ise:JBKA6_1391 are KEGG genes, often of other species, which seem to stand in for this genome's matching genes.

1. 2-hydroxy-6-ketononotrienedioate hydrolase (rxn04604_c), EC 3.7.1.-, 3.7.1.14
   2-Hydroxy-6-ketononatrienedioate + H2O => Oxopent-4-enoate + H+ + Fumarate  (cytosol)
   Genes: ise:JBKA6_1391

2. 2-Hydroxy-6-Oxonona-2,4-Diene-1,9-Dioate Succinylhydrolase (rxn01895_c), EC 3.7.1.-, 3.7.1.14
   2-Hydroxy-6-oxonona-2,4-diene-1,9-dioate + H2O => Succinate + H+ + Oxopent-4-enoate  (cytosol)
   Genes: ise:JBKA6_1391

3. 2-phenylacetamide amidohydrolase (rxn32389_c), EC 3.5.1.4
   2-Phenylacetamide + H2O + H+ <=> PACT + NH3  (cytosol)
   Genes: lagg:B0E33_10030

4. Phenylacetate-Coa Ligase (rxn30045_c), EC 6.2.1.30
   ATP + CoA + PACT => Phenylacetyl-CoA + PPi + AMP + 2 H+  (cytosol)
   Genes: dba:Dbac_1405

5. 2,3-Dehydroadipyl-Coa Hydratase (rxn37816_c), EC 4.2.1.17
   (3S)-3-Hydroxyadipyl-CoA <=> 5-Carboxy-2-pentenoyl-CoA + H2O  (cytosol)
   Genes: dex:HWD60_13890

6. Phenylalanine Transaminase (rxn38254_c), EC 2.6.1.1, 2.6.1.5, 2.6.1.57
   Phenylpyruvate + L-Glutamate <=> 2-Oxoglutarate + L-Phenylalanine  (cytosol)
   Genes: mdv:C5Q96_00430

7. L-Phenylalanine:Pyruvate Aminotransferase (rxn00491_c), EC 2.6.1.58
   Pyruvate + L-Phenylalanine <=> L-Alanine + Phenylpyruvate  (cytosol)

Genes: ise:JBKA6_1391, lagg:B0E33_10030, mdv:C5Q96_00430, dex:HWD60_13890, dba:Dbac_1405